One subsystem of 1307444.5 (emmamglass/PATHGENN), a genome-scale metabolic model of Fusobacterium hwasookii ChDC F300: 5 reactions and 7 genes.
The model file names no subsystems; reactions are grouped by the subsystem or pathway that their identifiers have in BiGG, VMH, KEGG or MetaCyc, so a group may be only a fragment of its pathway.
Identifiers like cno:NT01CX_0488 are KEGG genes, often of other species, which seem to stand in for this genome's matching genes.

1. butanal dehydrogenase, EC 1.2.1.10, 1.2.1.57, 1.2.1.87
   Butanal + NAD + CoA ⇌ NADH + H+ + Butyryl-CoA  (cytosol)
   Genes: cno:NT01CX_0488

2. Butanoyl-CoA:acetate CoA-transferase, EC 2.8.3.8
   Butyryl-CoA + Acetate ⇌ Butyrate + Acetyl-CoA  (cytosol)
   Genes: fhw:RN87_00350 or fhw:RN87_00345

3. RXN-8889, EC 2.8.3.-
   Acetyl-CoA + 4-Hydroxybutanoate ⇌ 4-Hydroxybutyryl-CoA + Acetate  (cytosol)
   Genes: fhw:RN87_09100

4. (E)-Glutaconate CoA-transferase, EC 2.8.3.12
   (S)-2-Hydroxyglutarate + Acetyl-CoA ⇌ 2-Hydroxyglutaryl-CoA + Acetate  (cytosol)
   Genes: fhw:RN87_11205 or fhw:RN87_11200

5. Butanoyl-Coa:Phosphate Butanoyltransferase, EC 2.3.1.19
   Phosphate + Butyryl-CoA ⇌ Butanoylphosphate + CoA  (cytosol)
   Genes: ddf:DEFDS_1240

Genes: fhw:RN87_09100, fhw:RN87_00350, fhw:RN87_00345, cno:NT01CX_0488, ddf:DEFDS_1240, fhw:RN87_11205, fhw:RN87_11200

Subsystem: Butanoate metabolism